Biosynthesis of cofactors - Anaeromyxobacter dehalogenans 2CP-C
KEGG pathway ade01240
Organism: Anaeromyxobacter dehalogenans 2CP-C (Prokaryotes > Bacteria > Myxococcota > Anaeromyxobacter)
The steps and any description are KEGG's general ones. This genome's genes are matched to them by orthology.
Class: Pathway map

[Heme biosynthesis, plants and bacteria, glutamate => heme (module M00121, complete in this genome)]
1) L-Glutamate => L-Glutamyl-tRNA(Glu). tRNA(Glu) + L-Glutamate + ATP <=> L-Glutamyl-tRNA(Glu) + Diphosphate + AMP (R05578, EC 6.1.1.17). Catalysed by glutamyl-tRNA synthetase: Adeh_0295, Adeh_2597.
2) L-Glutamyl-tRNA(Glu) => (S)-4-Amino-5-oxopentanoate. L-Glutamyl-tRNA(Glu) + NADPH + H+ <=> (S)-4-Amino-5-oxopentanoate + tRNA(Glu) + NADP+ (R04109, EC 1.2.1.70). Catalysed by glutamyl-tRNA reductase: Adeh_1994, Adeh_2493.
3) (S)-4-Amino-5-oxopentanoate => 5-Aminolevulinate. 5-Aminolevulinate <=> (S)-4-Amino-5-oxopentanoate (R02272, EC 5.4.3.8). Catalysed by glutamate-1-semialdehyde 2,1-aminomutase: Adeh_4344.
4) 5-Aminolevulinate => Porphobilinogen. 2 5-Aminolevulinate <=> Porphobilinogen + 2 H2O (R00036, EC 4.2.1.24). Catalysed by porphobilinogen synthase: Adeh_2452.
5) Porphobilinogen => Hydroxymethylbilane. 4 Porphobilinogen + H2O <=> Hydroxymethylbilane + 4 Ammonia (R00084, EC 2.5.1.61). Catalysed by hydroxymethylbilane synthase: Adeh_2492.
6) Hydroxymethylbilane => Uroporphyrinogen III. Hydroxymethylbilane <=> Uroporphyrinogen III + H2O (R03165, EC 4.2.1.75). Catalysed by uroporphyrinogen-III synthase: Adeh_2491.
7) Uroporphyrinogen III => Coproporphyrinogen III. Uroporphyrinogen III <=> Coproporphyrinogen III + 4 CO2 (R03197, EC 4.1.1.37). Catalysed by uroporphyrinogen decarboxylase: Adeh_1088.
8) Coproporphyrinogen III => Protoporphyrinogen IX. Coproporphyrinogen III + Oxygen <=> Protoporphyrinogen IX + 2 CO2 + 2 H2O (R03220, EC 1.3.3.3). Catalysed by coproporphyrinogen III oxidase: Adeh_2014. Alternatively: Coproporphyrinogen III + 2 S-Adenosyl-L-methionine <=> Protoporphyrinogen IX + 2 CO2 + 2 L-Methionine + 2 5'-Deoxyadenosine (R06895, EC 1.3.98.3). Catalysed by oxygen-independent coproporphyrinogen III oxidase: Adeh_1089.
9) Protoporphyrinogen IX => Protoporphyrin. Protoporphyrinogen IX + 3 Oxygen <=> Protoporphyrin + 3 Hydrogen peroxide (R03222, EC 1.3.3.4). Catalysed by protoporphyrinogen/coproporphyrinogen III oxidase: Adeh_0584.
10) Protoporphyrin => Heme. Protoporphyrin + Fe2+ <=> Heme + 2 H+ (R00310, EC 4.98.1.1). Catalysed by protoporphyrin/coproporphyrin ferrochelatase: Adeh_1090.

[Siroheme biosynthesis, glutamyl-tRNA => siroheme (module M00846, complete in this genome)]
1) L-Glutamyl-tRNA(Glu) => (S)-4-Amino-5-oxopentanoate. Reaction R04109 (Adeh_1994, Adeh_2493), as in step 2 of module M00121.
2) (S)-4-Amino-5-oxopentanoate => 5-Aminolevulinate. Reaction R02272 (Adeh_4344), as in step 3 of module M00121.
3) 5-Aminolevulinate => Porphobilinogen. Reaction R00036 (Adeh_2452), as in step 4 of module M00121.
4) Porphobilinogen => Hydroxymethylbilane. Reaction R00084 (Adeh_2492), as in step 5 of module M00121.
5) Hydroxymethylbilane => Uroporphyrinogen III. Reaction R03165 (Adeh_2491), as in step 6 of module M00121.
6) Uroporphyrinogen III => Precorrin 2. 2 S-Adenosyl-L-methionine + Uroporphyrinogen III <=> 2 S-Adenosyl-L-homocysteine + Precorrin 2 (R03194, EC 2.1.1.107). Catalysed by uroporphyrin-III C-methyltransferase / precorrin-2 dehydrogenase / sirohydrochlorin ferrochelatase: Adeh_3154.
7) Precorrin 2 => Sirohydrochlorin. Precorrin 2 + NAD+ <=> Sirohydrochlorin + NADH + H+ (R03947, EC 1.3.1.76). Catalysed by uroporphyrin-III C-methyltransferase / precorrin-2 dehydrogenase / sirohydrochlorin ferrochelatase: Adeh_3154.
8) Sirohydrochlorin => Siroheme. Siroheme + 2 H+ <=> Fe2+ + Sirohydrochlorin (R02864, EC 4.99.1.4). Catalysed by uroporphyrin-III C-methyltransferase / precorrin-2 dehydrogenase / sirohydrochlorin ferrochelatase: Adeh_3154.

[NAD biosynthesis, aspartate => quinolinate => NAD (module M00115, complete in this genome)]
1) L-Aspartate => Iminoaspartate. L-Aspartate + Oxygen <=> Iminoaspartate + Hydrogen peroxide (R00481, EC 1.4.3.16). Catalysed by L-aspartate oxidase: Adeh_3566.
2) Iminoaspartate => Quinolinate. Quinolinate + 2 H2O + Orthophosphate <=> Iminoaspartate + Glycerone phosphate (R04292, EC 2.5.1.72). Catalysed by quinolinate synthase: Adeh_3346.
3) Quinolinate => Nicotinate D-ribonucleotide. Nicotinate D-ribonucleotide + Diphosphate + CO2 <=> Quinolinate + 5-Phospho-alpha-D-ribose 1-diphosphate (R03348, EC 2.4.2.19). Catalysed by nicotinate-nucleotide pyrophosphorylase (carboxylating): Adeh_2389.
4) Nicotinate D-ribonucleotide => Deamino-NAD+. ATP + Nicotinate D-ribonucleotide <=> Diphosphate + Deamino-NAD+ (R03005, EC 2.7.7.18). Catalysed by nicotinate-nucleotide adenylyltransferase: Adeh_2409.
5) Deamino-NAD+ => NAD+. ATP + Deamino-NAD+ + Ammonia <=> AMP + Diphosphate + NAD+ (R00189, EC 6.3.1.5). Catalysed by NAD+ synthase: Adeh_2788. Alternatively: ATP + Deamino-NAD+ + L-Glutamine + H2O <=> AMP + Diphosphate + NAD+ + L-Glutamate (R00257, EC 6.3.5.1). Catalysed by NAD+ synthase (glutamine-hydrolysing): Adeh_0285.

[Pyrimidine ribonucleotide biosynthesis, UMP => UDP/UTP,CDP/CTP (module M00052, complete in this genome)]
1) UMP <=> UDP. ATP + UMP <=> ADP + UDP (R00158, EC 2.7.4.22). Catalysed by uridylate kinase: Adeh_0280.
2) UDP <=> UTP. ATP + UDP <=> ADP + UTP (R00156, EC 2.7.4.6). Catalysed by nucleoside-diphosphate kinase: Adeh_1629.
3) UTP => CTP. ATP + UTP + Ammonia <=> ADP + Orthophosphate + CTP (R00571, EC 6.3.4.2). Catalysed by CTP synthase: Adeh_4174. Alternatively: ATP + UTP + L-Glutamine + H2O <=> ADP + Orthophosphate + CTP + L-Glutamate (R00573, EC 6.3.4.2). Catalysed by CTP synthase: Adeh_4174.
4) CTP <=> CDP. ATP + CDP <=> ADP + CTP (R00570, EC 2.7.4.6). Catalysed by nucleoside-diphosphate kinase: Adeh_1629.

[Pantothenate biosynthesis, valine/L-aspartate => pantothenate (module M00119, complete in this genome)]
1) L-Valine <=> 3-Methyl-2-oxobutanoic acid. L-Valine + 2-Oxoglutarate <=> 3-Methyl-2-oxobutanoic acid + L-Glutamate (R01214, EC 2.6.1.42). Catalysed by branched-chain amino acid aminotransferase: Adeh_1052, Adeh_2654, Adeh_3428.
2) 3-Methyl-2-oxobutanoic acid => 2-Dehydropantoate. 5,10-Methylenetetrahydrofolate + 3-Methyl-2-oxobutanoic acid + H2O <=> Tetrahydrofolate + 2-Dehydropantoate (R01226, EC 2.1.2.11). Catalysed by 3-methyl-2-oxobutanoate hydroxymethyltransferase: Adeh_3682.
3) 2-Dehydropantoate => (R)-Pantoate. (R)-Pantoate + NADP+ <=> 2-Dehydropantoate + NADPH + H+ (R02472, EC 1.1.1.169). Catalysed by 2-dehydropantoate 2-reductase: Adeh_2159, Adeh_2270.
4) New starting compound: L-Aspartate => beta-Alanine. L-Aspartate <=> beta-Alanine + CO2 (R00489, EC 4.1.1.11). Catalysed by aspartate 1-decarboxylase: Adeh_4051.
5) (R)-Pantoate + beta-Alanine => Pantothenate. ATP + (R)-Pantoate + beta-Alanine <=> AMP + Diphosphate + Pantothenate (R02473, EC 6.3.2.1). Catalysed by pantoate--beta-alanine ligase: Adeh_3681.

[Coenzyme A biosynthesis, pantothenate => CoA (module M00120, complete in this genome)]
1) Pantothenate => D-4'-Phosphopantothenate. ATP + Pantothenate <=> ADP + D-4'-Phosphopantothenate (R03018, EC 2.7.1.33). Catalysed by type III pantothenate kinase: Adeh_2387.
2) D-4'-Phosphopantothenate => (R)-4'-Phosphopantothenoyl-L-cysteine. CTP + D-4'-Phosphopantothenate + L-Cysteine <=> CMP + Diphosphate + (R)-4'-Phosphopantothenoyl-L-cysteine (R04231, EC 6.3.2.5). Catalysed by phosphopantothenoylcysteine decarboxylase / phosphopantothenate---cysteine ligase: Adeh_2372.
3) (R)-4'-Phosphopantothenoyl-L-cysteine => Pantetheine 4'-phosphate. (R)-4'-Phosphopantothenoyl-L-cysteine <=> Pantetheine 4'-phosphate + CO2 (R03269, EC 4.1.1.36). Catalysed by phosphopantothenoylcysteine decarboxylase / phosphopantothenate---cysteine ligase: Adeh_2372.
4) Pantetheine 4'-phosphate => Dephospho-CoA. ATP + Pantetheine 4'-phosphate <=> Diphosphate + Dephospho-CoA (R03035, EC 2.7.7.3). Catalysed by pantetheine-phosphate adenylyltransferase: Adeh_1732.
5) Dephospho-CoA => CoA. ATP + Dephospho-CoA <=> ADP + CoA (R00130, EC 2.7.1.24). Catalysed by dephospho-CoA kinase: Adeh_2684.

[Biotin biosynthesis, pimeloyl-ACP/CoA => biotin (module M00123, complete in this genome)]
1) Pimeloyl-[acyl-carrier protein] => 8-Amino-7-oxononanoate. Pimeloyl-[acyl-carrier protein] + L-Alanine <=> 8-Amino-7-oxononanoate + Acyl-carrier protein + CO2 (R10124, EC 2.3.1.47). Catalysed by 8-amino-7-oxononanoate synthase: Adeh_3452.
2) New starting compound: Pimeloyl-CoA => 8-Amino-7-oxononanoate. Pimeloyl-CoA + L-Alanine <=> 8-Amino-7-oxononanoate + CoA + CO2 (R03210, EC 2.3.1.47). Catalysed by 8-amino-7-oxononanoate synthase: Adeh_3452.
3) 8-Amino-7-oxononanoate => 7,8-Diaminononanoate. S-Adenosyl-L-methionine + 8-Amino-7-oxononanoate <=> S-Adenosyl-4-methylthio-2-oxobutanoate + 7,8-Diaminononanoate (R03231, EC 2.6.1.62). Catalysed by adenosylmethionine---8-amino-7-oxononanoate aminotransferase: Adeh_0069.
4) 7,8-Diaminononanoate => Dethiobiotin. ATP + 7,8-Diaminononanoate + CO2 <=> ADP + Orthophosphate + Dethiobiotin (R03182, EC 6.3.3.3). Catalysed by dethiobiotin synthetase: Adeh_0070.
5) Dethiobiotin => Biotin. Dethiobiotin + Sulfur donor + 2 S-Adenosyl-L-methionine + 2 e- + 2 H+ <=> Biotin + 2 L-Methionine + 2 5'-Deoxyadenosine (R01078, EC 2.8.1.6). Catalysed by biotin synthase: Adeh_3453.

[Molybdenum cofactor biosynthesis, GTP => molybdenum cofactor (module M00880, complete in this genome)]
1) GTP => (8S)-3',8-Cyclo-7,8-dihydroguanosine 5'-triphosphate. GTP + S-Adenosyl-L-methionine + Reduced acceptor <=> (8S)-3',8-Cyclo-7,8-dihydroguanosine 5'-triphosphate + 5'-Deoxyadenosine + L-Methionine + Acceptor (R09394, EC 4.1.99.22). Catalysed by GTP 3',8-cyclase: Adeh_0821, Adeh_1830.
2) (8S)-3',8-Cyclo-7,8-dihydroguanosine 5'-triphosphate => Precursor Z. (8S)-3',8-Cyclo-7,8-dihydroguanosine 5'-triphosphate + H2O <=> Precursor Z + Diphosphate (R11372, EC 4.6.1.17). Catalysed by cyclic pyranopterin monophosphate synthase: Adeh_3952.
3) Precursor Z => Molybdopterin. Precursor Z + 2 Thiocarboxy-[sulfur-carrier protein] <=> Molybdopterin + 2 Sulfur-carrier protein (R09395, EC 2.8.1.12). Catalysed by MoaE-MoaD fusion protein: Adeh_1120.
4) Molybdopterin => Adenylated molybdopterin. ATP + Molybdopterin <=> Diphosphate + Adenylated molybdopterin (R09726, EC 2.7.7.75). Catalysed by molybdopterin adenylyltransferase: Adeh_2558.
5) Adenylated molybdopterin => Molybdoenzyme molybdenum cofactor. Adenylated molybdopterin + Molybdate <=> Molybdoenzyme molybdenum cofactor + AMP + H2O (R09735, EC 2.10.1.1). Catalysed by molybdopterin molybdotransferase: Adeh_1334, Adeh_2434.

[Adenine ribonucleotide biosynthesis, IMP => ADP,ATP (module M00049, complete in this genome)]
1) IMP => N6-(1,2-Dicarboxyethyl)-AMP. GTP + IMP + L-Aspartate <=> GDP + Orthophosphate + N6-(1,2-Dicarboxyethyl)-AMP (R01135, EC 6.3.4.4). Catalysed by adenylosuccinate synthase: Adeh_1265.
2) N6-(1,2-Dicarboxyethyl)-AMP => AMP. N6-(1,2-Dicarboxyethyl)-AMP <=> Fumarate + AMP (R01083, EC 4.3.2.2). Catalysed by adenylosuccinate lyase: Adeh_1109.
3) AMP => ADP. ATP + AMP <=> 2 ADP (R00127, EC 2.7.4.3). Catalysed by adenylate kinase: Adeh_1925.
4) ADP => ATP. ATP + NDP <=> ADP + Nucleoside triphosphate (R00331, EC 2.7.4.6). Catalysed by nucleoside-diphosphate kinase: Adeh_1629.

[Lipoic acid biosynthesis, plants and bacteria, octanoyl-ACP => dihydrolipoyl-E2/H (module M00881, complete in this genome)]
1) Octanoyl-[acp] => [Lipoyl-carrier protein E2]-N6-octanoyl-L-lysine. Octanoyl-[acp] + Lipoyl-carrier protein E2 <=> [Lipoyl-carrier protein E2]-N6-octanoyl-L-lysine + Acyl-carrier protein (R12427, EC 2.3.1.181). Catalysed by lipoyl(octanoyl) transferase: Adeh_1821.
2) [Lipoyl-carrier protein E2]-N6-octanoyl-L-lysine => Enzyme N6-(dihydrolipoyl)lysine. [Lipoyl-carrier protein E2]-N6-octanoyl-L-lysine + [Fe-S] cluster scaffold protein carrying a [4Fe-4S]2+ cluster + 2 S-Adenosyl-L-methionine + 2 Reduced [2Fe-2S] ferredoxin + 8 H+ <=> Enzyme N6-(dihydrolipoyl)lysine + [Fe-S] cluster scaffold protein + 2 Hydrogen sulfide + 4 Fe2+ + 2 L-Methionine + 2 5'-Deoxyadenosine + 2 Oxidized [2Fe-2S] ferredoxin (R12423, EC 2.8.1.8). Catalysed by lipoyl synthase: Adeh_1828.
3) From the substrate of step 1: Octanoyl-[acp] => [Glycine cleavage system H]-N6-octanoyl-L-lysine. Octanoyl-[acp] + Glycine cleavage system H <=> [Glycine cleavage system H]-N6-octanoyl-L-lysine + Acyl-carrier protein (R12428, EC 2.3.1.181). Catalysed by lipoyl(octanoyl) transferase: Adeh_1821.
4) [Glycine cleavage system H]-N6-octanoyl-L-lysine => Dihydrolipoylprotein. [Glycine cleavage system H]-N6-octanoyl-L-lysine + [Fe-S] cluster scaffold protein carrying a [4Fe-4S]2+ cluster + 2 S-Adenosyl-L-methionine + 2 Reduced [2Fe-2S] ferredoxin + 8 H+ <=> Dihydrolipoylprotein + [Fe-S] cluster scaffold protein + 2 Hydrogen sulfide + 4 Fe2+ + 2 L-Methionine + 2 5'-Deoxyadenosine + 2 Oxidized [2Fe-2S] ferredoxin (R12424, EC 2.8.1.8). Catalysed by lipoyl synthase: Adeh_1828.

[Pimeloyl-ACP biosynthesis, BioC-BioH pathway, malonyl-ACP => pimeloyl-ACP (module M00572, partly present)]
1) Malonyl-[acyl-carrier protein] => Malonyl-[acp] methyl ester. S-Adenosyl-L-methionine + Malonyl-[acyl-carrier protein] <=> S-Adenosyl-L-homocysteine + Malonyl-[acp] methyl ester (R09543, EC 2.1.1.197). Catalysed by malonyl-CoA O-methyltransferase: Adeh_3733.
2) Malonyl-[acp] methyl ester => 3-Ketoglutaryl-[acp] methyl ester. Malonyl-[acp] methyl ester + Malonyl-[acyl-carrier protein] <=> 3-Ketoglutaryl-[acp] methyl ester + CO2 + Acyl-carrier protein (R10115, EC 2.3.1.179). Catalysed by 3-oxoacyl-[acyl-carrier-protein] synthase II: Adeh_2746.
3) 3-Ketoglutaryl-[acp] methyl ester => 3-Hydroxyglutaryl-[acp] methyl ester. 3-Ketoglutaryl-[acp] methyl ester + NADPH + H+ <=> 3-Hydroxyglutaryl-[acp] methyl ester + NADP+ (R10116, EC 1.1.1.100). Catalysed by 3-oxoacyl-[acyl-carrier protein] reductase: Adeh_1217, Adeh_1964, Adeh_2748, Adeh_3141, Adeh_3160.
4) 3-Hydroxyglutaryl-[acp] methyl ester => Enoylglutaryl-[acp] methyl ester. 3-Hydroxyglutaryl-[acp] methyl ester <=> Enoylglutaryl-[acp] methyl ester + H2O (R10117, EC 4.2.1.59). Catalysed by 3-hydroxyacyl-[acyl-carrier-protein] dehydratase: Adeh_1084.
5) Enoylglutaryl-[acp] methyl ester => Glutaryl-[acp] methyl ester. Enoylglutaryl-[acp] methyl ester + NADPH + H+ <=> Glutaryl-[acp] methyl ester + NADP+ (R10118, EC 1.3.1.10). Catalysed by enoyl-[acyl-carrier protein] reductase I: Adeh_3480.
6) Glutaryl-[acp] methyl ester => 3-Ketopimeloyl-[acp] methyl ester. Glutaryl-[acp] methyl ester + Malonyl-[acyl-carrier protein] <=> 3-Ketopimeloyl-[acp] methyl ester + CO2 + Acyl-carrier protein (R10119, EC 2.3.1.179). Catalysed by 3-oxoacyl-[acyl-carrier-protein] synthase II: Adeh_2746.
7) 3-Ketopimeloyl-[acp] methyl ester => 3-Hydroxypimeloyl-[acp] methyl ester. 3-Ketopimeloyl-[acp] methyl ester + NADPH + H+ <=> 3-Hydroxypimeloyl-[acp] methyl ester + NADP+ (R10120, EC 1.1.1.100). Catalysed by 3-oxoacyl-[acyl-carrier protein] reductase: Adeh_1217, Adeh_1964, Adeh_2748, Adeh_3141, Adeh_3160.
8) 3-Hydroxypimeloyl-[acp] methyl ester => Enoylpimeloyl-[acp] methyl ester. 3-Hydroxypimeloyl-[acp] methyl ester <=> Enoylpimeloyl-[acp] methyl ester + H2O (R10121, EC 4.2.1.59). Catalysed by 3-hydroxyacyl-[acyl-carrier-protein] dehydratase: Adeh_1084.
9) Enoylpimeloyl-[acp] methyl ester => Pimeloyl-[acyl-carrier protein] methyl ester. Enoylpimeloyl-[acp] methyl ester + NADPH + H+ <=> Pimeloyl-[acyl-carrier protein] methyl ester + NADP+ (R10122, EC 1.3.1.10). Catalysed by enoyl-[acyl-carrier protein] reductase I: Adeh_3480.
10) Pimeloyl-[acyl-carrier protein] methyl ester => Pimeloyl-[acyl-carrier protein]. Reaction R09725. No gene is listed for this step.

[Riboflavin biosynthesis, plants and bacteria, GTP => riboflavin/FMN/FAD (module M00125, partly present)]
1) GTP => 2,5-Diamino-6-(5-phospho-D-ribosylamino)pyrimidin-4(3H)-one. GTP + 4 H2O <=> Formate + 2,5-Diamino-6-(5-phospho-D-ribosylamino)pyrimidin-4(3H)-one + 2 Orthophosphate (R00425, EC 3.5.4.25). Catalysed by GTP cyclohydrolase II: Adeh_0508, Adeh_1663; 3,4-dihydroxy 2-butanone 4-phosphate synthase / GTP cyclohydrolase II: Adeh_2740.
2) 2,5-Diamino-6-(5-phospho-D-ribosylamino)pyrimidin-4(3H)-one => 5-Amino-6-(5'-phosphoribosylamino)uracil. 2,5-Diamino-6-(5-phospho-D-ribosylamino)pyrimidin-4(3H)-one + H2O <=> 5-Amino-6-(5'-phosphoribosylamino)uracil + Ammonia (R03459, EC 3.5.4.26). Catalysed by diaminohydroxyphosphoribosylaminopyrimidine deaminase / 5-amino-6-(5-phosphoribosylamino)uracil reductase: Adeh_2742.
3) 5-Amino-6-(5'-phosphoribosylamino)uracil => 5-Amino-6-(5'-phospho-D-ribitylamino)uracil. 5-Amino-6-(5'-phospho-D-ribitylamino)uracil + NADP+ <=> 5-Amino-6-(5'-phosphoribosylamino)uracil + NADPH + H+ (R03458, EC 1.1.1.193). Catalysed by diaminohydroxyphosphoribosylaminopyrimidine deaminase / 5-amino-6-(5-phosphoribosylamino)uracil reductase: Adeh_2742.
4) 5-Amino-6-(5'-phospho-D-ribitylamino)uracil => 5-Amino-6-(1-D-ribitylamino)uracil. Reaction R07280. No gene is listed for this step.
5) New starting compound: D-Ribulose 5-phosphate => L-3,4-Dihydroxybutan-2-one 4-phosphate. D-Ribulose 5-phosphate <=> L-3,4-Dihydroxybutan-2-one 4-phosphate + Formate (R07281, EC 4.1.99.12). Catalysed by 3,4-dihydroxy 2-butanone 4-phosphate synthase / GTP cyclohydrolase II: Adeh_2740.
6) 5-Amino-6-(1-D-ribitylamino)uracil + L-3,4-Dihydroxybutan-2-one 4-phosphate => 6,7-Dimethyl-8-(D-ribityl)lumazine. 5-Amino-6-(1-D-ribitylamino)uracil + L-3,4-Dihydroxybutan-2-one 4-phosphate <=> 6,7-Dimethyl-8-(D-ribityl)lumazine + 2 H2O + Orthophosphate (R04457, EC 2.5.1.78). Catalysed by 6,7-dimethyl-8-ribityllumazine synthase: Adeh_2739.
7) 6,7-Dimethyl-8-(D-ribityl)lumazine => Riboflavin. 2 6,7-Dimethyl-8-(D-ribityl)lumazine <=> Riboflavin + 5-Amino-6-(1-D-ribitylamino)uracil (R00066, EC 2.5.1.9). Catalysed by riboflavin synthase: Adeh_2741.
8) Riboflavin => FMN. ATP + Riboflavin <=> ADP + FMN (R00549, EC 2.7.1.26). Catalysed by riboflavin kinase / FMN adenylyltransferase: Adeh_0621.
9) FMN => FAD. ATP + FMN <=> Diphosphate + FAD (R00161, EC 2.7.7.2). Catalysed by riboflavin kinase / FMN adenylyltransferase: Adeh_0621.

[Heme biosynthesis, bacteria, glutamyl-tRNA => coproporphyrin III => heme (module M00926, partly present)]
1) L-Glutamyl-tRNA(Glu) => (S)-4-Amino-5-oxopentanoate. Reaction R04109 (Adeh_1994, Adeh_2493), as in step 2 of module M00121.
2) (S)-4-Amino-5-oxopentanoate => 5-Aminolevulinate. Reaction R02272 (Adeh_4344), as in step 3 of module M00121.
3) 5-Aminolevulinate => Porphobilinogen. Reaction R00036 (Adeh_2452), as in step 4 of module M00121.
4) Porphobilinogen => Hydroxymethylbilane. Reaction R00084 (Adeh_2492), as in step 5 of module M00121.
5) Hydroxymethylbilane => Uroporphyrinogen III. Reaction R03165 (Adeh_2491), as in step 6 of module M00121.
6) Uroporphyrinogen III => Coproporphyrinogen III. Reaction R03197 (Adeh_1088), as in step 7 of module M00121.
7) Coproporphyrinogen III => Coproporphyrin III. Coproporphyrinogen III + 3 Oxygen <=> Coproporphyrin III + 3 Hydrogen peroxide (R04178, EC 1.3.3.15). Catalysed by protoporphyrinogen/coproporphyrinogen III oxidase: Adeh_0584.
8) Coproporphyrin III => Fe-coproporphyrin III. Fe-coproporphyrin III + 2 H+ <=> Coproporphyrin III + Fe2+ (R11329, EC 4.99.1.9). Catalysed by protoporphyrin/coproporphyrin ferrochelatase: Adeh_1090.
9) Fe-coproporphyrin III => Heme. Reaction R11522. No gene is listed for this step.

[De novo pyrimidine biosynthesis, glutamine (+ PRPP) => UMP (module M00051, partly present)]
1) L-Glutamine => Carbamoyl phosphate. 2 ATP + L-Glutamine + HCO3- + H2O <=> 2 ADP + Orthophosphate + L-Glutamate + Carbamoyl phosphate (R00575, EC 6.3.5.5). Catalysed by carbamoyl-phosphate synthase large subunit: Adeh_1729, Adeh_3514; carbamoyl-phosphate synthase small subunit: Adeh_1620.
2) Carbamoyl phosphate => N-Carbamoyl-L-aspartate. Carbamoyl phosphate + L-Aspartate <=> Orthophosphate + N-Carbamoyl-L-aspartate (R01397, EC 2.1.3.2). Catalysed by aspartate carbamoyltransferase catalytic subunit: Adeh_1618.
3) N-Carbamoyl-L-aspartate => (S)-Dihydroorotate. (S)-Dihydroorotate + H2O <=> N-Carbamoyl-L-aspartate (R01993, EC 3.5.2.3). Catalysed by dihydroorotase: Adeh_1619.
4) (S)-Dihydroorotate => Orotate. (S)-Dihydroorotate + Fumarate <=> Orotate + Succinate (R01867, EC 1.3.98.1). Catalysed by dihydroorotate dehydrogenase (fumarate): Adeh_0762. Alternatively: (S)-Dihydroorotate + Quinone <=> Orotate + Hydroquinone (R01868, EC 1.3.5.2). Catalysed by dihydroorotate dehydrogenase: Adeh_1294.
5) Orotate + 5-Phospho-alpha-D-ribose 1-diphosphate => Orotidine 5'-phosphate. Orotidine 5'-phosphate + Diphosphate <=> Orotate + 5-Phospho-alpha-D-ribose 1-diphosphate (R01870, EC 2.4.2.10). Catalysed by orotate phosphoribosyltransferase: Adeh_3568.
6) Orotidine 5'-phosphate => UMP. Orotidine 5'-phosphate <=> UMP + CO2 (R00965, EC 4.1.1.23). Catalysed by orotidine-5'-phosphate decarboxylase: Adeh_3945.

[NAD biosynthesis, tryptophan => quinolinate => NAD (module M00912, partly present)]
1) L-Tryptophan => L-Formylkynurenine. L-Tryptophan + Oxygen <=> L-Formylkynurenine (R00678, EC 1.13.11.11). Catalysed by tryptophan 2,3-dioxygenase: Adeh_3165.
2) L-Formylkynurenine => L-Kynurenine. Reaction R01959. No gene is listed for this step.
3) L-Kynurenine => 3-Hydroxy-L-kynurenine. Reaction R01960. No gene is listed for this step.
4) 3-Hydroxy-L-kynurenine => 3-Hydroxyanthranilate. 3-Hydroxy-L-kynurenine + H2O <=> 3-Hydroxyanthranilate + L-Alanine (R02668, EC 3.7.1.3). Catalysed by kynureninase: Adeh_3164.
5) 3-Hydroxyanthranilate => 2-Amino-3-carboxymuconate semialdehyde. Reaction R02665. No gene is listed for this step.
6) 2-Amino-3-carboxymuconate semialdehyde => Quinolinate. Quinolinate + H2O <=> 2-Amino-3-carboxymuconate semialdehyde (R04293). Non-enzymatic.
7) Quinolinate => Nicotinate D-ribonucleotide. Reaction R03348 (Adeh_2389), as in step 3 of module M00115.
8) Nicotinate D-ribonucleotide => Deamino-NAD+. Reaction R03005 (Adeh_2409), as in step 4 of module M00115.
9) Deamino-NAD+ => NAD+. Reaction R00189 (Adeh_2788), as in step 5 of module M00115. Alternatively: Reaction R00257 (Adeh_0285), as in step 5 of module M00115.

[Thiamine biosynthesis, prokaryotes, AIR (+ DXP/glycine) => TMP/TPP (module M00895, partly present)]
1) Sulfur-carrier protein => Adenylyl-[sulfur-carrier protein]. Reaction R07459. No gene is listed for this step.
2) Adenylyl-[sulfur-carrier protein] => Thiocarboxy-[sulfur-carrier protein]. Reaction R07461. No gene is listed for this step.
3) New starting compound: Glycine => Iminoglycine. Glycine + Oxygen <=> Iminoglycine + Hydrogen peroxide (R07463, EC 1.4.3.19). Catalysed by glycine oxidase: Adeh_0139.
4) 1-Deoxy-D-xylulose 5-phosphate + Iminoglycine + Thiocarboxy-[sulfur-carrier protein] => 2-[(2R,5Z)-2-Carboxy-4-methylthiazol-5(2H)-ylidene]ethyl phosphate. 1-Deoxy-D-xylulose 5-phosphate + Iminoglycine + Thiocarboxy-[sulfur-carrier protein] <=> 2-[(2R,5Z)-2-Carboxy-4-methylthiazol-5(2H)-ylidene]ethyl phosphate + Sulfur-carrier protein + 2 H2O (R10247, EC 2.8.1.10). Catalysed by thiazole synthase: Adeh_2518.
5) 2-[(2R,5Z)-2-Carboxy-4-methylthiazol-5(2H)-ylidene]ethyl phosphate => 2-(2-Carboxy-4-methylthiazol-5-yl)ethyl phosphate. Reaction R09977. No gene is listed for this step.
6) New starting compound: Aminoimidazole ribotide => 4-Amino-2-methyl-5-(phosphooxymethyl)pyrimidine. Aminoimidazole ribotide + S-Adenosyl-L-methionine <=> 4-Amino-2-methyl-5-(phosphooxymethyl)pyrimidine + 5'-Deoxyadenosine + L-Methionine + Formate + CO (R03472, EC 4.1.99.17). Catalysed by phosphomethylpyrimidine synthase: Adeh_1643.
7) 4-Amino-2-methyl-5-(phosphooxymethyl)pyrimidine => 4-Amino-5-hydroxymethyl-2-methylpyrimidine diphosphate. ATP + 4-Amino-2-methyl-5-(phosphooxymethyl)pyrimidine <=> ADP + 4-Amino-5-hydroxymethyl-2-methylpyrimidine diphosphate (R04509, EC 2.7.4.7). Catalysed by hydroxymethylpyrimidine/phosphomethylpyrimidine kinase: Adeh_2049.
8) 4-Amino-5-hydroxymethyl-2-methylpyrimidine diphosphate + 2-(2-Carboxy-4-methylthiazol-5-yl)ethyl phosphate => Thiamin monophosphate. 4-Amino-5-hydroxymethyl-2-methylpyrimidine diphosphate + 2-(2-Carboxy-4-methylthiazol-5-yl)ethyl phosphate <=> Thiamin monophosphate + Diphosphate + CO2 (R10712, EC 2.5.1.3). Catalysed by thiamine-phosphate pyrophosphorylase: Adeh_0075, Adeh_2516.
9) Thiamin monophosphate => Thiamin diphosphate. ATP + Thiamin monophosphate <=> ADP + Thiamin diphosphate (R00617, EC 2.7.4.16). Catalysed by thiamine-monophosphate kinase: Adeh_4320.

[Pyridoxal phosphate biosynthesis, erythrose-4P => pyridoxal-P (module M00124, partly present)]
1) D-Erythrose 4-phosphate <=> 4-Phospho-D-erythronate. Reaction R01825. No gene is listed for this step.
2) 4-Phospho-D-erythronate <=> 2-Oxo-3-hydroxy-4-phosphobutanoate. Reaction R04210. No gene is listed for this step.
3) 2-Oxo-3-hydroxy-4-phosphobutanoate <=> O-Phospho-4-hydroxy-L-threonine. O-Phospho-4-hydroxy-L-threonine + 2-Oxoglutarate <=> 2-Oxo-3-hydroxy-4-phosphobutanoate + L-Glutamate (R05085, EC 2.6.1.52). Catalysed by phosphoserine aminotransferase: Adeh_2622.
4) O-Phospho-4-hydroxy-L-threonine => 2-Amino-3-oxo-4-phosphonooxybutyrate. O-Phospho-4-hydroxy-L-threonine + NAD+ <=> 2-Amino-3-oxo-4-phosphonooxybutyrate + NADH + H+ (R05681, EC 1.1.1.262). Catalysed by 4-hydroxythreonine-4-phosphate dehydrogenase: Adeh_4336.
5) 2-Amino-3-oxo-4-phosphonooxybutyrate => 3-Amino-2-oxopropyl phosphate. 2-Amino-3-oxo-4-phosphonooxybutyrate <=> 3-Amino-2-oxopropyl phosphate + CO2 (R07406, EC 1.1.1.262). Catalysed by 4-hydroxythreonine-4-phosphate dehydrogenase: Adeh_4336.
6) 3-Amino-2-oxopropyl phosphate => Pyridoxine phosphate. 3-Amino-2-oxopropyl phosphate + 1-Deoxy-D-xylulose 5-phosphate <=> Pyridoxine phosphate + Orthophosphate + 2 H2O (R05838, EC 2.6.99.2). Catalysed by pyridoxine 5-phosphate synthase: Adeh_1500.
7) Pyridoxine phosphate => Pyridoxal phosphate. Pyridoxine phosphate + Oxygen <=> Hydrogen peroxide + Pyridoxal phosphate (R00278, EC 1.4.3.5). Catalysed by pyridoxamine 5'-phosphate oxidase: Adeh_1455.

[Menaquinone biosynthesis, futalosine pathway (module M00930, partly present)]
1) Chorismate => 3-[(1-Carboxyvinyl)oxy]benzoate. Reaction R10666. No gene is listed for this step.
2) 3-[(1-Carboxyvinyl)oxy]benzoate => 6-Amino-6-deoxyfutalosine. S-Adenosyl-L-methionine + 3-[(1-Carboxyvinyl)oxy]benzoate + H2O <=> 6-Amino-6-deoxyfutalosine + L-Methionine + HCO3- (R10667, EC 2.5.1.120). Catalysed by aminodeoxyfutalosine synthase: Adeh_0372.
3) 6-Amino-6-deoxyfutalosine => Futalosine. 6-Amino-6-deoxyfutalosine + H2O <=> Futalosine + Ammonia (R10695, EC 3.5.4.40). Catalysed by aminodeoxyfutalosine deaminase: Adeh_0370.
4) Futalosine => Dehypoxanthine futalosine. Reaction R08587. No gene is listed for this step.
5) Dehypoxanthine futalosine => Cyclic dehypoxanthine futalosine. Dehypoxanthine futalosine + S-Adenosyl-L-methionine <=> Cyclic dehypoxanthine futalosine + 5'-Deoxyadenosine + L-Methionine (R08588, EC 1.21.98.1). Catalysed by cyclic dehypoxanthinyl futalosine synthase: Adeh_0371.
6) Cyclic dehypoxanthine futalosine => 1,4-Dihydroxy-6-naphthoate. Cyclic dehypoxanthine futalosine <=> 1,4-Dihydroxy-6-naphthoate + Glycerone (R08589, EC 4.1.99.29). Catalysed by 5,8-dihydroxy-2-naphthoate synthase: Adeh_2176.

[C1-unit interconversion, prokaryotes (module M00140, partly present)]
1) Tetrahydrofolate => 5,10-Methylenetetrahydrofolate. 5,10-Methylenetetrahydrofolate + Glycine + H2O <=> Tetrahydrofolate + L-Serine (R00945, EC 2.1.2.1). Catalysed by glycine hydroxymethyltransferase: Adeh_2744.
2) 5,10-Methylenetetrahydrofolate <=> 5,10-Methenyltetrahydrofolate. 5,10-Methylenetetrahydrofolate + NADP+ <=> 5,10-Methenyltetrahydrofolate + NADPH (R01220, EC 1.5.1.5). Catalysed by methylenetetrahydrofolate dehydrogenase (NADP+) / methenyltetrahydrofolate cyclohydrolase: Adeh_1247.
3) 5,10-Methenyltetrahydrofolate <=> 10-Formyltetrahydrofolate. 5,10-Methenyltetrahydrofolate + H2O <=> 10-Formyltetrahydrofolate + H+ (R01655, EC 3.5.4.9). Catalysed by methylenetetrahydrofolate dehydrogenase (NADP+) / methenyltetrahydrofolate cyclohydrolase: Adeh_1247.
4) 10-Formyltetrahydrofolate => Tetrahydrofolate. Reaction R00943. No gene is listed for this step.

[Further reactions]
  1,4-Dihydroxy-2-naphthoate + all-trans-Polyprenyl diphosphate => Demethylmenaquinol. all-trans-Polyprenyl diphosphate + 1,4-Dihydroxy-2-naphthoate <=> Demethylmenaquinol + Diphosphate + CO2 (R10757, EC 2.5.1.74). Catalysed by 1,4-dihydroxy-2-naphthoate polyprenyltransferase: Adeh_0342.
  Demethylmenaquinol => Menaquinol. Demethylmenaquinol + S-Adenosyl-L-methionine <=> Menaquinol + S-Adenosyl-L-homocysteine (R09736, EC 2.1.1.163). Catalysed by demethylmenaquinone methyltransferase / 2-methoxy-6-polyprenyl-1,4-benzoquinol methylase: Adeh_0374.
  4-Hydroxybenzoate + all-trans-Polyprenyl diphosphate => 4-Hydroxy-3-polyprenylbenzoate. all-trans-Polyprenyl diphosphate + 4-Hydroxybenzoate <=> 4-Hydroxy-3-polyprenylbenzoate + Diphosphate (R05000, EC 2.5.1.39). Catalysed by 4-hydroxybenzoate polyprenyltransferase: Adeh_0369.
  4-Hydroxy-3-polyprenylbenzoate => 2-Polyprenylphenol. 2-Polyprenylphenol + CO2 <=> 4-Hydroxy-3-polyprenylbenzoate (R04985, EC 4.1.1.98). Catalysed by 4-hydroxy-3-polyprenylbenzoate decarboxylase: Adeh_0375; flavin prenyltransferase: Adeh_0373.
  2-Methoxy-6-all-trans-polyprenyl-1,4-benzoquinol => 5-Methoxy-2-methyl-3-(all-trans-polyprenyl)benzene-1,4-diol. S-Adenosyl-L-methionine + 2-Methoxy-6-all-trans-polyprenyl-1,4-benzoquinol <=> S-Adenosyl-L-homocysteine + 5-Methoxy-2-methyl-3-(all-trans-polyprenyl)benzene-1,4-diol (R09737, EC 2.1.1.201). Catalysed by demethylmenaquinone methyltransferase / 2-methoxy-6-polyprenyl-1,4-benzoquinol methylase: Adeh_0374.
  Cob(II)yrinate a,c diamide => Adenosyl cobyrinate a,c diamide. 2 ATP + 2 Cob(II)yrinate a,c diamide + [Reduced NADPH---hemoprotein reductase] <=> 2 Triphosphate + 2 Adenosyl cobyrinate a,c diamide + [Oxidized NADPH---hemoprotein reductase] (R12184, EC 2.5.1.17). Catalysed by cob(I)alamin adenosyltransferase: Adeh_3476.
  D-Fructose 6-phosphate => D-Mannose 6-phosphate. D-Mannose 6-phosphate <=> D-Fructose 6-phosphate (R00772, EC 5.3.1.8). Catalysed by mannose-6-phosphate isomerase: Adeh_1526.
  D-Mannose 1-phosphate => GDP-mannose. GTP + D-Mannose 1-phosphate <=> Diphosphate + GDP-mannose (R00885, EC 2.7.7.13). Catalysed by mannose-1-phosphate guanylyltransferase: Adeh_3692.
  6-(Hydroxymethyl)-7,8-dihydropterin => Dihydropteroate. 6-(Hydroxymethyl)-7,8-dihydropterin + 4-Aminobenzoate <=> Dihydropteroate + H2O (R03066, EC 2.5.1.15). Catalysed by dihydropteroate synthase: Adeh_1496.
  6-Hydroxymethyl-7,8-dihydropterin diphosphate => Dihydropteroate. 6-Hydroxymethyl-7,8-dihydropterin diphosphate + 4-Aminobenzoate <=> Diphosphate + Dihydropteroate (R03067, EC 2.5.1.15). Catalysed by dihydropteroate synthase: Adeh_1496.
  Dihydropteroate => Dihydrofolate. ATP + Dihydropteroate + L-Glutamate <=> ADP + Orthophosphate + Dihydrofolate (R02237, EC 6.3.2.12, 6.3.2.17). Catalysed by dihydrofolate synthase / folylpolyglutamate synthase: Adeh_1258.
  D-Glucose 1-phosphate => UDP-glucose. UTP + D-Glucose 1-phosphate <=> Diphosphate + UDP-glucose (R00289, EC 2.7.7.9). Catalysed by UTP--glucose-1-phosphate uridylyltransferase: Adeh_3469.
  UDP-glucose => UDP-glucuronate. UDP-glucose + H2O + 2 NAD+ <=> UDP-glucuronate + 2 NADH + 2 H+ (R00286, EC 1.1.1.22). Catalysed by UDPglucose 6-dehydrogenase: Adeh_1057, Adeh_4305.
  Thiamin monophosphate => Thiamine. Thiamin monophosphate + H2O <=> Thiamine + Orthophosphate (R02135, EC 3.1.3.1). Catalysed by alkaline phosphatase: Adeh_0981, Adeh_0982.
  8-Amino-7-(carboxyamino)nonanoate => Dethiobiotin. 8-Amino-7-(carboxyamino)nonanoate + ATP <=> Dethiobiotin + ADP + Orthophosphate (R12934, EC 6.3.3.3). Catalysed by dethiobiotin synthetase: Adeh_0070.
  L-Glutamate => gamma-L-Glutamyl-L-cysteine. ATP + L-Glutamate + L-Cysteine <=> ADP + Orthophosphate + gamma-L-Glutamyl-L-cysteine (R00894, EC 6.3.2.2). Catalysed by glutamate---cysteine ligase: Adeh_3793.
  7,8-Dihydroneopterin 3'-triphosphate => 7,8-Dihydroneopterin. 7,8-Dihydroneopterin 3'-triphosphate + 3 H2O <=> 7,8-Dihydroneopterin + 3 Orthophosphate (R04620, EC 3.1.3.1). Catalysed by alkaline phosphatase: Adeh_0981, Adeh_0982.
  Chorismate => 4-Amino-4-deoxychorismate. Chorismate + L-Glutamine <=> 4-Amino-4-deoxychorismate + L-Glutamate (R01716, EC 2.6.1.85). Catalysed by para-aminobenzoate synthetase component I: Adeh_3888.
  4-Amino-4-deoxychorismate => 4-Aminobenzoate. 4-Amino-4-deoxychorismate <=> 4-Aminobenzoate + Pyruvate (R05553, EC 4.1.3.38). Catalysed by 4-amino-4-deoxychorismate lyase: Adeh_3887.
  Phylloquinone => Phylloquinol. Phylloquinone + NADH + H+ <=> Phylloquinol + NAD+ (R03816, EC 1.6.5.2). Catalysed by NAD(P)H dehydrogenase (quinone): Adeh_3095.
  Heme => Heme O. Heme + H2O + trans,trans-Farnesyl diphosphate <=> Heme O + Diphosphate (R07411, EC 2.5.1.141). Catalysed by heme o synthase: Adeh_0901.
  Heme O => Heme A. Heme O + H2O + 2 Acceptor <=> Heme A + 2 Reduced acceptor (R07412, EC 1.17.99.9). Catalysed by heme a synthase: Adeh_0200.
  GTP => 7,8-Dihydroneopterin 3'-triphosphate. GTP + H2O <=> 7,8-Dihydroneopterin 3'-triphosphate + Formate (R00424, EC 3.5.4.16). Catalysed by GTP cyclohydrolase IA: Adeh_1965.
  7,8-Dihydroneopterin 3'-triphosphate => 6-Pyruvoyltetrahydropterin. 7,8-Dihydroneopterin 3'-triphosphate <=> 6-Pyruvoyltetrahydropterin + Triphosphate (R04286, EC 4.2.3.12). Catalysed by 6-pyruvoyltetrahydropterin/6-carboxytetrahydropterin synthase: Adeh_1966, Adeh_2514.
  4-Methyl-5-(2-phosphooxyethyl)thiazole + 4-Amino-5-hydroxymethyl-2-methylpyrimidine diphosphate => Thiamin monophosphate. 4-Amino-5-hydroxymethyl-2-methylpyrimidine diphosphate + 4-Methyl-5-(2-phosphooxyethyl)thiazole <=> Diphosphate + Thiamin monophosphate (R03223, EC 2.5.1.3). Catalysed by thiamine-phosphate pyrophosphorylase: Adeh_0075, Adeh_2516.
  Menaquinone => Menaquinol. Menaquinone + H+ + NADH <=> Menaquinol + NAD+ (R02964, EC 1.6.5.2). Catalysed by NAD(P)H dehydrogenase (quinone): Adeh_3095.
  NAD+ => NADP+. ATP + NAD+ <=> ADP + NADP+ (R00104, EC 2.7.1.23). Catalysed by NAD+ kinase: Adeh_0731.
  Tetrahydrofolate <=> THF-L-glutamate. ATP + Tetrahydrofolate + L-Glutamate <=> ADP + Orthophosphate + THF-L-glutamate (R00942, EC 6.3.2.17). Catalysed by dihydrofolate synthase / folylpolyglutamate synthase: Adeh_1258.
  UDP-glucuronate <=> UDP-D-galacturonate (R01385, EC 5.1.3.6). Catalysed by UDP-glucuronate 4-epimerase: Adeh_0221.
  4-Amino-5-hydroxymethyl-2-methylpyrimidine => 4-Amino-2-methyl-5-(phosphooxymethyl)pyrimidine. ATP + 4-Amino-5-hydroxymethyl-2-methylpyrimidine <=> ADP + 4-Amino-2-methyl-5-(phosphooxymethyl)pyrimidine (R03471, EC 2.7.1.49). Catalysed by hydroxymethylpyrimidine/phosphomethylpyrimidine kinase: Adeh_2049.
  Enzyme N6-(dihydrolipoyl)lysine <=> Enzyme N6-(lipoyl)lysine. Enzyme N6-(dihydrolipoyl)lysine + NAD+ <=> Enzyme N6-(lipoyl)lysine + NADH + H+ (R07618, EC 1.8.1.4). Catalysed by dihydrolipoyl dehydrogenase: Adeh_1822.
  L-Methionine => S-Adenosyl-L-methionine. Orthophosphate + Diphosphate + S-Adenosyl-L-methionine <=> ATP + L-Methionine + H2O (R00177, EC 2.5.1.6). Catalysed by S-adenosylmethionine synthetase: Adeh_0154.
  Nicotinamide => Nicotinate. Nicotinamide + H2O <=> Nicotinate + Ammonia (R01268, EC 3.5.1.19). Catalysed by nicotinamidase/pyrazinamidase: Adeh_1318.
  Nicotinate => Nicotinate D-ribonucleotide. Nicotinate D-ribonucleotide + Diphosphate + ADP + Orthophosphate <=> Nicotinate + 5-Phospho-alpha-D-ribose 1-diphosphate + ATP + H2O + H+ (R01724, EC 6.3.4.21). Catalysed by nicotinate phosphoribosyltransferase: Adeh_3664.
  Cob(I)alamin => Cobamide coenzyme. ATP + Cob(I)alamin <=> Triphosphate + Cobamide coenzyme (R01492, EC 2.5.1.17). Catalysed by cob(I)alamin adenosyltransferase: Adeh_3476.
  Biopterin => Tetrahydrobiopterin. Tetrahydrobiopterin + 2 NADP+ <=> Biopterin + 2 NADPH + 2 H+ (R01812, EC 1.5.1.33). Catalysed by pteridine reductase: Adeh_3477.
  3-(4-Hydroxyphenyl)pyruvate => Homogentisate. 3-(4-Hydroxyphenyl)pyruvate + Oxygen <=> Homogentisate + CO2 (R02521, EC 1.13.11.27). Catalysed by 4-hydroxyphenylpyruvate dioxygenase: Adeh_3422.
  5,6,7,8-Tetrahydromethanopterin => Tetrahydrosarcinapterin. ATP + 5,6,7,8-Tetrahydromethanopterin + L-Glutamate <=> ADP + Orthophosphate + Tetrahydrosarcinapterin (R09594, EC 6.3.2.33). Catalysed by tetrahydromethanopterin:alpha-L-glutamate ligase: Adeh_1691.
  L-Cysteine => [Enzyme]-S-sulfanylcysteine. [Enzyme]-cysteine + L-Cysteine <=> [Enzyme]-S-sulfanylcysteine + L-Alanine (R07460, EC 2.8.1.7). Catalysed by cysteine desulfurase: Adeh_0592, Adeh_1048.
  Biopterin => 7,8-Dihydrobiopterin. 7,8-Dihydrobiopterin + NADP+ <=> Biopterin + NADPH + H+ (R12644, EC 1.5.1.33). Catalysed by pteridine reductase: Adeh_3477.
  7,8-Dihydrobiopterin => Tetrahydrobiopterin. Tetrahydrobiopterin + NADP+ <=> 7,8-Dihydrobiopterin + NADPH + H+ (R11765, EC 1.5.1.33). Catalysed by pteridine reductase: Adeh_3477.
  THF-polyglutamate <=> THF-polyglutamate. ATP + THF-polyglutamate(n) + L-Glutamate <=> ADP + Orthophosphate + THF-polyglutamate(n+1) (R04241, EC 6.3.2.17). Catalysed by dihydrofolate synthase / folylpolyglutamate synthase: Adeh_1258.

[Other genes on the map]
  Adeh_4066: 2-amino-4-hydroxy-6-hydroxymethyldihydropteridine pyrophosphokinase [K00950; EC 2.7.6.3]

[Modules complete in this genome]
  Adenine ribonucleotide biosynthesis, IMP => ADP,ATP (M00049)
  Pyrimidine ribonucleotide biosynthesis, UMP => UDP/UTP,CDP/CTP (M00052)
  NAD biosynthesis, aspartate => quinolinate => NAD (M00115)
  Pantothenate biosynthesis, valine/L-aspartate => pantothenate (M00119)
  Coenzyme A biosynthesis, pantothenate => CoA (M00120)
  Heme biosynthesis, plants and bacteria, glutamate => heme (M00121)
  Biotin biosynthesis, pimeloyl-ACP/CoA => biotin (M00123)
  Siroheme biosynthesis, glutamyl-tRNA => siroheme (M00846)
  Lipoic acid biosynthesis, plants and bacteria, octanoyl-ACP => dihydrolipoyl-E2/H (M00881)
  Molybdenum cofactor biosynthesis, GTP => molybdenum cofactor (M00880)
